Organism: Rattus norvegicus
Category: Metabolic

Summary
A triglyceride (TG, triacylglycerol, TAG, or triacylglyceride) is an ester derived from glycerol and three fatty acids. Triglycerides are the main constituents of body fat in humans and other animals, as well as vegetable fat. They are also present in the blood to enable the bidirectional transference of adipose fat and blood glucose from the liver, and are a major component of human skin oils (Wikipedia). De novo biosynthesis of triglycerides is also known as the phosphatidic acid pathway, and it is mainly associated with the liver and adipose tissue. All membrane-localized enzymes are coloured dark green in the image. First, dihydroxyacetone phosphate (or glycerone phosphate) from glycolysis is used by the cytosolic enzyme glycerol-3-phosphate dehydrogenase [NAD(+)] to synthesize sn-glycerol 3-phosphate. Second, the mitochondrial outer membrane enzyme glycerol-3-phosphate acyltransferase esterifies an acyl-group to the sn-1 position of sn-glycerol 3-phosphate to form 1-acyl-sn-glycerol 3-phosphate (lysophosphatidic acid or LPA). The next three steps are localized to the endoplasmic reticulum membrane. The enzyme 1-acyl-sn-glycerol-3-phosphate acyltransferase converts LPA into phosphatidic acid (1,2-diacyl-sn-glycerol 3-phosphate) by esterifying an acyl-group to the sn-2 position of the glycerol backbone. Next, magnesium-dependent phosphatidate phosphatase catalyzes the conversion of phosphatidic acid into diacylglycerol. Last, the enzyme diacylglycerol O-acyltransferase synthesizes triacylglycerol from diacylglycerol and a fatty acyl-CoA.

Reactions and transport
1. NADH + Dihydroxyacetone phosphate + Hydrogen Ion => NAD + Glycerol 3-phosphate; catalyst: Glycerol-3-phosphate dehydrogenase [NAD(+)], cytoplasmic (Gpd1l)
2. Anteisoheneicosanoyl-CoA + Glycerol 3-phosphate => Coenzyme A + LPA(a-21:0/0:0); catalyst: Glycerol-3-phosphate acyltransferase 2, mitochondrial (Gpat2)
3. Transport: LPA(a-21:0/0:0) [Mitochondrial Outer Membrane] => LPA(a-21:0/0:0) [Endoplasmic Reticulum Membrane]
4. Anteisoheptadecanoyl-CoA + LPA(a-21:0/0:0) => Coenzyme A + PA(a-21:0/a-17:0); catalyst: 1-acylglycerol-3-phosphate O-acyltransferase 1
5. Water + PA(a-21:0/a-17:0) => DG(a-21:0/a-17:0/0:0) + Phosphate; catalyst: Lipin 2
6. DG(a-21:0/a-17:0/0:0) + Isopentadecanoyl-CoA => Coenzyme A + TG(a-21:0/a-17:0/i-15:0); catalyst: Diacylglycerol O-acyltransferase (Dgat1)

Linked pathways
Glycolysis via Dihydroxyacetone phosphate

Proteins
Glycerol-3-phosphate dehydrogenase [NAD(+)] (Gpd1l, D3ZAP9); Glycerol-3-phosphate acyltransferase 2, mitochondrial (Gpat2, D3ZI76); 1-acylglycerol-3-phosphate O-acyltransferase 1; Lipin 2; Diacylglycerol O-acyltransferase 1 (Dgat1, Q9ERM3)

Metabolites
Anteisoheneicosanoyl-CoA; Anteisoheptadecanoyl-CoA; Coenzyme A; DG(a-21:0/a-17:0/0:0); Dihydroxyacetone phosphate; Glycerol 3-phosphate; Hydrogen Ion; Isopentadecanoyl-CoA; LPA(a-21:0/0:0); NAD; NADH; PA(a-21:0/a-17:0); Phosphate; TG(a-21:0/a-17:0/i-15:0); Water

Pathway: De Novo Triacylglycerol Biosynthesis TG(a-21:0/a-17:0/i-15:0) (SMP0106835, PW107876)